Amino Acid Metabolism in Streptococcus infantarius subsp. infantarius
Subsystem of Streptococcus infantarius subsp. infantarius ATCC BAA-102 (cgj-tang/MAMBO_MCMC_run), a genome-scale metabolic model of Streptococcus infantarius subsp. infantarius. It holds 3 reactions and 5 genes.
The model file names no subsystems; reactions are grouped by the subsystem or pathway that their identifiers have in BiGG, VMH, KEGG or MetaCyc, so a group may be only a fragment of its pathway.

- (S)-2-Acetolactate + Thiamine diphosphate <-> Hydroxy ethyl Thiamin diphosphate + pyruvate in the cytosol. 2-Acetolactate pyruvate-lyase (carboxylating) (EC 2.2.1.6), encoded by 471872.6.peg.42 [g30] and 471872.6.peg.43 [g31].
- Glyceraldehyde 3-phosphate + L-glutamine + D-ribulose 5-phosphate(2-) -> L-glutamate(1-) + 3 H2O + H+ + phosphate + Pyridoxal 5'-phosphate in the cytosol. Pyridoxine biosynthesis glutamine amidotransferase (EC 2.4.2.-), encoded by 0000000.0.peg.1140 [g400] and 0000000.0.peg.1141 [g401].
- N(2)-acetyl-L-ornithine + L-glutamate(1-) <-> N-acetyl-L-glutamate(2-) + Ornithine in the cytosol. ornithine transacetylase (EC 2.3.1.35), encoded by 471872.6.peg.1178 [g29].

Genes: 471872.6.peg.42, 471872.6.peg.43, 471872.6.peg.1178, 0000000.0.peg.1140, 0000000.0.peg.1141